Pathway: Metabolic pathways - Paenibacillus polymyxa Sb3-1 (part 2 of 7)
KEGG pathway ppoy01100
Organism: Paenibacillus polymyxa Sb3-1 (Prokaryotes > Bacteria > Bacilli > Paenibacillus)
Projected from a reference pathway through KEGG orthologs, so not all of it need apply to this organism.

Histidine biosynthesis, PRPP => histidine (module M00026, complete in this genome)
Step 7: 3-(Imidazol-4-yl)-2-oxopropyl phosphate <=> L-Histidinol phosphate. L-Histidinol phosphate + 2-Oxoglutarate <=> 3-(Imidazol-4-yl)-2-oxopropyl phosphate + L-Glutamate (R03243, EC 2.6.1.9). Catalysed by histidinol-phosphate aminotransferase: RE92_22160.
Step 8: L-Histidinol phosphate <=> L-Histidinol. L-Histidinol phosphate + H2O <=> L-Histidinol + Orthophosphate (R03013, EC 3.1.3.15). Catalysed by histidinol-phosphatase (PHP family): RE92_10820, RE92_16920.
Step 9: L-Histidinol <=> L-Histidinal. L-Histidinol + NAD+ <=> L-Histidinal + NADH + H+ (R03012, EC 1.1.1.23). Catalysed by histidinol dehydrogenase: RE92_10850.
Step 10: L-Histidinal <=> L-Histidine. L-Histidinal + H2O + NAD+ <=> L-Histidine + NADH + H+ (R01163, EC 1.1.1.23). Catalysed by histidinol dehydrogenase: RE92_10850.

Glycolysis (Embden-Meyerhof pathway), glucose => pyruvate (module M00001, complete in this genome)
Step 1: alpha-D-Glucose <=> alpha-D-Glucose 6-phosphate. ATP + alpha-D-Glucose <=> ADP + alpha-D-Glucose 6-phosphate (R01786, EC 2.7.1.2). Catalysed by glucokinase: RE92_09995, RE92_10805.
Step 2: alpha-D-Glucose 6-phosphate <=> D-Fructose 6-phosphate. Reaction R13199 (RE92_05315), as in step 9 of module M00004.
Step 3: D-Fructose 6-phosphate <=> D-Fructose 1,6-bisphosphate. ATP + D-Fructose 6-phosphate <=> ADP + D-Fructose 1,6-bisphosphate (R00756, EC 2.7.1.11). Catalysed by 6-phosphofructokinase 1: RE92_03350.
Step 4: D-Fructose 1,6-bisphosphate <=> Glycerone phosphate + D-Glyceraldehyde 3-phosphate (R01068, EC 4.1.2.13). Catalysed by fructose-bisphosphate aldolase, class II: RE92_11010.
Step 5: Glycerone phosphate <=> D-Glyceraldehyde 3-phosphate. D-Glyceraldehyde 3-phosphate <=> Glycerone phosphate (R01015, EC 5.3.1.1). Catalysed by triosephosphate isomerase (TIM): tpiA (RE92_10745).
Step 6: D-Glyceraldehyde 3-phosphate <=> 3-Phospho-D-glyceroyl phosphate. D-Glyceraldehyde 3-phosphate + Orthophosphate + NAD+ <=> 3-Phospho-D-glyceroyl phosphate + NADH + H+ (R01061, EC 1.2.1.12). Catalysed by glyceraldehyde 3-phosphate dehydrogenase (phosphorylating): RE92_10755.
Step 7: 3-Phospho-D-glyceroyl phosphate <=> 3-Phospho-D-glycerate. ATP + 3-Phospho-D-glycerate <=> ADP + 3-Phospho-D-glyceroyl phosphate (R01512, EC 2.7.2.3). Catalysed by phosphoglycerate kinase: pgk (RE92_10750).
Step 8: 3-Phospho-D-glycerate <=> 2-Phospho-D-glycerate. 2-Phospho-D-glycerate <=> 3-Phospho-D-glycerate (R01518, EC 5.4.2.11, 5.4.2.12). Catalysed by 2,3-bisphosphoglycerate-dependent phosphoglycerate mutase: RE92_11135, RE92_12125, gpmA (RE92_13005); 2,3-bisphosphoglycerate-independent phosphoglycerate mutase: RE92_10740.
Step 9: 2-Phospho-D-glycerate <=> Phosphoenolpyruvate. 2-Phospho-D-glycerate <=> Phosphoenolpyruvate + H2O (R00658, EC 4.2.1.11). Catalysed by enolase 1/2/3: eno (RE92_10735).
Step 10: Phosphoenolpyruvate <=> Pyruvate. ATP + Pyruvate <=> ADP + Phosphoenolpyruvate (R00200, EC 2.7.1.40). Catalysed by pyruvate kinase: RE92_03930, RE92_10235.

Lysine biosynthesis, acetyl-DAP pathway, aspartate => lysine (module M00525, complete in this genome)
Step 1: L-Aspartate <=> 4-Phospho-L-aspartate. ATP + L-Aspartate <=> ADP + 4-Phospho-L-aspartate (R00480, EC 2.7.2.4). Catalysed by aspartate kinase: RE92_02120, RE92_21570.
Step 2: 4-Phospho-L-aspartate <=> L-Aspartate 4-semialdehyde. L-Aspartate 4-semialdehyde + Orthophosphate + NADP+ <=> 4-Phospho-L-aspartate + NADPH + H+ (R02291, EC 1.2.1.11). Catalysed by aspartate-semialdehyde dehydrogenase: RE92_02125.
Step 3: L-Aspartate 4-semialdehyde <=> (2S,4S)-4-Hydroxy-2,3,4,5-tetrahydrodipicolinate. L-Aspartate 4-semialdehyde + Pyruvate <=> (2S,4S)-4-Hydroxy-2,3,4,5-tetrahydrodipicolinate + H2O (R10147, EC 4.3.3.7). Catalysed by 4-hydroxy-tetrahydrodipicolinate synthase: RE92_00160, RE92_02115, RE92_24190.
Step 4: (2S,4S)-4-Hydroxy-2,3,4,5-tetrahydrodipicolinate <=> 2,3,4,5-Tetrahydrodipicolinate. 2,3,4,5-Tetrahydrodipicolinate + NAD+ + H2O <=> (2S,4S)-4-Hydroxy-2,3,4,5-tetrahydrodipicolinate + NADH + H+ (R04198, EC 1.17.1.8). Catalysed by 4-hydroxy-tetrahydrodipicolinate reductase: RE92_22240. Alternatively: 2,3,4,5-Tetrahydrodipicolinate + NADP+ + H2O <=> (2S,4S)-4-Hydroxy-2,3,4,5-tetrahydrodipicolinate + NADPH + H+ (R04199, EC 1.17.1.8). Catalysed by 4-hydroxy-tetrahydrodipicolinate reductase: RE92_22240.
Step 5: 2,3,4,5-Tetrahydrodipicolinate <=> N-Acetyl-L-2-amino-6-oxopimelate. 2,3,4,5-Tetrahydrodipicolinate + Acetyl-CoA + H2O <=> N-Acetyl-L-2-amino-6-oxopimelate + CoA (R04364, EC 2.3.1.89). Catalysed by tetrahydrodipicolinate N-acetyltransferase: RE92_19625.
Step 6: N-Acetyl-L-2-amino-6-oxopimelate <=> N6-Acetyl-LL-2,6-diaminoheptanedioate. N6-Acetyl-LL-2,6-diaminoheptanedioate + 2-Oxoglutarate <=> N-Acetyl-L-2-amino-6-oxopimelate + L-Glutamate (R04467, EC 2.6.1.-). Catalysed by aminotransferase: RE92_19655.
Step 7: N6-Acetyl-LL-2,6-diaminoheptanedioate <=> LL-2,6-Diaminoheptanedioate. N6-Acetyl-LL-2,6-diaminoheptanedioate + H2O <=> Acetate + LL-2,6-Diaminoheptanedioate (R02733, EC 3.5.1.47). Catalysed by N-acetyldiaminopimelate deacetylase: RE92_19630.
Step 8: LL-2,6-Diaminoheptanedioate <=> meso-2,6-Diaminoheptanedioate (R02735, EC 5.1.1.7). Catalysed by diaminopimelate epimerase: RE92_21230.
Step 9: meso-2,6-Diaminoheptanedioate <=> L-Lysine. meso-2,6-Diaminoheptanedioate <=> L-Lysine + CO2 (R00451, EC 4.1.1.20). Catalysed by diaminopimelate decarboxylase: RE92_17280, RE92_21850.

Methionine biosynthesis, aspartate => homoserine => methionine (module M00017, complete in this genome)
Step 1: L-Aspartate <=> 4-Phospho-L-aspartate. Reaction R00480 (RE92_02120, RE92_21570), as in step 1 of module M00525.
Step 2: 4-Phospho-L-aspartate <=> L-Aspartate 4-semialdehyde. Reaction R02291 (RE92_02125), as in step 2 of module M00525.
Step 3: L-Aspartate 4-semialdehyde <=> L-Homoserine. L-Homoserine + NAD+ <=> L-Aspartate 4-semialdehyde + NADH + H+ (R01773, EC 1.1.1.3). Catalysed by homoserine dehydrogenase: RE92_17910. Alternatively: L-Homoserine + NADP+ <=> L-Aspartate 4-semialdehyde + NADPH + H+ (R01775, EC 1.1.1.3). Catalysed by homoserine dehydrogenase: RE92_17910.
Step 4: L-Homoserine <=> O-Succinyl-L-homoserine. Succinyl-CoA + L-Homoserine <=> CoA + O-Succinyl-L-homoserine (R01777, EC 2.3.1.46). Catalysed by homoserine O-succinyltransferase/O-acetyltransferase: RE92_04645.
Step 5: O-Succinyl-L-homoserine <=> L-Cystathionine. O-Succinyl-L-homoserine + L-Cysteine <=> L-Cystathionine + Succinate (R03260, EC 2.5.1.48). Catalysed by cystathionine gamma-synthase: RE92_04640.
Step 6: From the product of step 3: L-Homoserine <=> O-Phospho-L-homoserine. ATP + L-Homoserine <=> ADP + O-Phospho-L-homoserine (R01771, EC 2.7.1.39). Catalysed by homoserine kinase: RE92_17915; homoserine kinase type II: RE92_19360.
Step 7: O-Phospho-L-homoserine <=> L-Cystathionine. Reaction R13363. No gene is listed for this step.
Step 8: L-Cystathionine <=> L-Homocysteine. L-Cystathionine + H2O <=> L-Homocysteine + Ammonia + Pyruvate (R01286, EC 4.4.1.13). Catalysed by cysteine-S-conjugate beta-lyase: RE92_04635.
Step 9: L-Homocysteine <=> L-Methionine. 5-Methyltetrahydrofolate + L-Homocysteine <=> Tetrahydrofolate + L-Methionine (R00946, EC 2.1.1.13). Catalysed by 5-methyltetrahydrofolate--homocysteine methyltransferase: RE92_23035; methionine synthase / methylenetetrahydrofolate reductase (NADH): RE92_21240. Alternatively: 5-Methyltetrahydropteroyltri-L-glutamate + L-Homocysteine <=> Tetrahydropteroyltri-L-glutamate + L-Methionine (R04405, EC 2.1.1.14). Catalysed by 5-methyltetrahydropteroyltriglutamate--homocysteine methyltransferase: RE92_13425.

Heme biosynthesis, plants and bacteria, glutamate => heme (module M00121, complete in this genome)
Step 1: L-Glutamate <=> L-Glutamyl-tRNA(Glu). tRNA(Glu) + L-Glutamate + ATP <=> L-Glutamyl-tRNA(Glu) + Diphosphate + AMP (R05578, EC 6.1.1.17, 6.1.1.24). Catalysed by glutamyl-tRNA synthetase: RE92_01840; nondiscriminating glutamyl-tRNA synthetase: RE92_14710.
Step 2: L-Glutamyl-tRNA(Glu) <=> (S)-4-Amino-5-oxopentanoate. L-Glutamyl-tRNA(Glu) + NADPH + H+ <=> (S)-4-Amino-5-oxopentanoate + tRNA(Glu) + NADP+ (R04109, EC 1.2.1.70). Catalysed by glutamyl-tRNA reductase: RE92_17760.
Step 3: (S)-4-Amino-5-oxopentanoate <=> 5-Aminolevulinate. 5-Aminolevulinate <=> (S)-4-Amino-5-oxopentanoate (R02272, EC 5.4.3.8). Catalysed by glutamate-1-semialdehyde 2,1-aminomutase: RE92_07910, RE92_17790.
Step 4: 5-Aminolevulinate <=> Porphobilinogen. 2 5-Aminolevulinate <=> Porphobilinogen + 2 H2O (R00036, EC 4.2.1.24). Catalysed by porphobilinogen synthase: RE92_17785.
Step 5: Porphobilinogen <=> Hydroxymethylbilane. 4 Porphobilinogen + H2O <=> Hydroxymethylbilane + 4 Ammonia (R00084, EC 2.5.1.61). Catalysed by hydroxymethylbilane synthase: RE92_17775.
Step 6: Hydroxymethylbilane <=> Uroporphyrinogen III. Hydroxymethylbilane <=> Uroporphyrinogen III + H2O (R03165, EC 4.2.1.75). Catalysed by uroporphyrinogen-III synthase: RE92_13550; uroporphyrinogen III methyltransferase / synthase: RE92_17780.
Step 7: Uroporphyrinogen III <=> Coproporphyrinogen III. Uroporphyrinogen III <=> Coproporphyrinogen III + 4 CO2 (R03197, EC 4.1.1.37). Catalysed by uroporphyrinogen decarboxylase: RE92_03435.
Step 8: Coproporphyrinogen III <=> Protoporphyrinogen IX. Coproporphyrinogen III + 2 S-Adenosyl-L-methionine <=> Protoporphyrinogen IX + 2 CO2 + 2 L-Methionine + 2 5'-Deoxyadenosine (R06895, EC 1.3.98.3). Catalysed by oxygen-independent coproporphyrinogen III oxidase: RE92_22645.
Step 9: Protoporphyrinogen IX <=> Protoporphyrin. Protoporphyrinogen IX + 3 Oxygen <=> Protoporphyrin + 3 Hydrogen peroxide (R03222, EC 1.3.3.4). Catalysed by protoporphyrinogen/coproporphyrinogen III oxidase: RE92_03425, RE92_19170.
Step 10: Protoporphyrin <=> Heme. Protoporphyrin + Fe2+ <=> Heme + 2 H+ (R00310, EC 4.98.1.1). Catalysed by protoporphyrin/coproporphyrin ferrochelatase: RE92_03430.

Cobalamin biosynthesis, cobyrinate a,c-diamide => cobalamin (module M00122, complete in this genome)
Step 1: Cob(II)yrinate a,c diamide <=> Adenosyl cobyrinate a,c diamide. 2 ATP + 2 Cob(II)yrinate a,c diamide + [Reduced NADPH---hemoprotein reductase] <=> 2 Triphosphate + 2 Adenosyl cobyrinate a,c diamide + [Oxidized NADPH---hemoprotein reductase] (R12184, EC 2.5.1.17). Catalysed by cob(I)alamin adenosyltransferase: RE92_04680.
Step 2: Adenosyl cobyrinate a,c diamide <=> Adenosyl cobyrinate hexaamide. Adenosyl cobyrinate a,c diamide + 4 L-Glutamine + 4 ATP + 4 H2O <=> Adenosyl cobyrinate hexaamide + 4 L-Glutamate + 4 Orthophosphate + 4 ADP (R05225, EC 6.3.5.10). Catalysed by adenosylcobyric acid synthase: RE92_05220.
Step 3: Adenosyl cobyrinate hexaamide <=> Adenosyl cobinamide. ATP + Adenosyl cobyrinate hexaamide + (R)-1-Aminopropan-2-ol <=> ADP + Orthophosphate + Adenosyl cobinamide (R07302, EC 6.3.1.10). Catalysed by adenosylcobinamide-phosphate synthase: RE92_05260.
Step 4: Adenosyl cobinamide <=> Adenosyl cobinamide phosphate. Adenosyl cobinamide + ATP <=> Adenosyl cobinamide phosphate + ADP (R05221, EC 2.7.1.156). Catalysed by adenosylcobinamide kinase / adenosylcobinamide-phosphate guanylyltransferase: RE92_05230. Alternatively: Adenosyl cobinamide + GTP <=> Adenosyl cobinamide phosphate + GDP (R06558, EC 2.7.1.156). Catalysed by adenosylcobinamide kinase / adenosylcobinamide-phosphate guanylyltransferase: RE92_05230.
  Alternative to steps 3-4: Adenosyl cobyrinate hexaamide <=> Adenosyl cobinamide phosphate. Adenosyl cobyrinate hexaamide + D-1-Aminopropan-2-ol O-phosphate + ATP <=> Adenosyl cobinamide phosphate + ADP + Orthophosphate (R06529, EC 6.3.1.10). Catalysed by adenosylcobinamide-phosphate synthase: RE92_05260.
Step 5: Adenosyl cobinamide phosphate <=> Adenosine-GDP-cobinamide. Adenosyl cobinamide phosphate + GTP <=> Adenosine-GDP-cobinamide + Diphosphate (R05222, EC 2.7.7.62). Catalysed by adenosylcobinamide kinase / adenosylcobinamide-phosphate guanylyltransferase: RE92_05230.
Step 6: New starting compound: Dimethylbenzimidazole <=> N1-(5-Phospho-alpha-D-ribosyl)-5,6-dimethylbenzimidazole. Nicotinate D-ribonucleotide + Dimethylbenzimidazole <=> Nicotinate + N1-(5-Phospho-alpha-D-ribosyl)-5,6-dimethylbenzimidazole + H+ (R04148, EC 2.4.2.21). Catalysed by nicotinate-nucleotide--dimethylbenzimidazole phosphoribosyltransferase: RE92_05235.
Step 7: N1-(5-Phospho-alpha-D-ribosyl)-5,6-dimethylbenzimidazole <=> alpha-Ribazole. N1-(5-Phospho-alpha-D-ribosyl)-5,6-dimethylbenzimidazole + H2O <=> alpha-Ribazole + Orthophosphate (R04594, EC 3.1.3.73). Catalysed by alpha-ribazole phosphatase: RE92_05255.
Step 8: Adenosine-GDP-cobinamide + alpha-Ribazole <=> Cobamide coenzyme. Cobamide coenzyme + GMP <=> Adenosine-GDP-cobinamide + alpha-Ribazole (R05223, EC 2.7.8.26). Catalysed by adenosylcobinamide-GDP ribazoletransferase: RE92_05225.

C5 isoprenoid biosynthesis, non-mevalonate pathway (module M00096, complete in this genome)
Step 1: D-Glyceraldehyde 3-phosphate + Pyruvate <=> 1-Deoxy-D-xylulose 5-phosphate. Pyruvate + D-Glyceraldehyde 3-phosphate <=> 1-Deoxy-D-xylulose 5-phosphate + CO2 (R05636, EC 2.2.1.7). Catalysed by 1-deoxy-D-xylulose-5-phosphate synthase: RE92_21665.
Step 2: 1-Deoxy-D-xylulose 5-phosphate <=> 2-C-Methyl-D-erythritol 4-phosphate. 2-C-Methyl-D-erythritol 4-phosphate + NADP+ <=> 1-Deoxy-D-xylulose 5-phosphate + NADPH + H+ (R05688, EC 1.1.1.267). Catalysed by 1-deoxy-D-xylulose-5-phosphate reductoisomerase: RE92_02225.
Step 3: 2-C-Methyl-D-erythritol 4-phosphate <=> 4-(Cytidine 5'-diphospho)-2-C-methyl-D-erythritol. 2-C-Methyl-D-erythritol 4-phosphate + CTP <=> 4-(Cytidine 5'-diphospho)-2-C-methyl-D-erythritol + Diphosphate (R05633, EC 2.7.7.60). Catalysed by 2-C-methyl-D-erythritol 4-phosphate cytidylyltransferase: RE92_14700.
Step 4: 4-(Cytidine 5'-diphospho)-2-C-methyl-D-erythritol <=> 2-Phospho-4-(cytidine 5'-diphospho)-2-C-methyl-D-erythritol. 4-(Cytidine 5'-diphospho)-2-C-methyl-D-erythritol + ATP <=> 2-Phospho-4-(cytidine 5'-diphospho)-2-C-methyl-D-erythritol + ADP (R05634, EC 2.7.1.148). Catalysed by 4-diphosphocytidyl-2-C-methyl-D-erythritol kinase: ipk (RE92_11525).
Step 5: 2-Phospho-4-(cytidine 5'-diphospho)-2-C-methyl-D-erythritol <=> 2-C-Methyl-D-erythritol 2,4-cyclodiphosphate. 2-Phospho-4-(cytidine 5'-diphospho)-2-C-methyl-D-erythritol <=> 2-C-Methyl-D-erythritol 2,4-cyclodiphosphate + CMP (R05637, EC 4.6.1.12). Catalysed by 2-C-methyl-D-erythritol 2,4-cyclodiphosphate synthase: RE92_14705.
Step 6: 2-C-Methyl-D-erythritol 2,4-cyclodiphosphate <=> 1-Hydroxy-2-methyl-2-butenyl 4-diphosphate. 2-C-Methyl-D-erythritol 2,4-cyclodiphosphate + 2 Reduced ferredoxin <=> 1-Hydroxy-2-methyl-2-butenyl 4-diphosphate + H2O + 2 Oxidized ferredoxin (R08689, EC 1.17.7.1). Catalysed by (E)-4-hydroxy-3-methylbut-2-enyl-diphosphate synthase: RE92_17730. Alternatively: 1-Hydroxy-2-methyl-2-butenyl 4-diphosphate + H2O + Oxidized flavodoxin <=> 2-C-Methyl-D-erythritol 2,4-cyclodiphosphate + Reduced flavodoxin (R10859, EC 1.17.7.3). Catalysed by (E)-4-hydroxy-3-methylbut-2-enyl-diphosphate synthase: RE92_17730.
Step 7: 1-Hydroxy-2-methyl-2-butenyl 4-diphosphate <=> Isopentenyl diphosphate. 1-Hydroxy-2-methyl-2-butenyl 4-diphosphate + 2 Reduced ferredoxin + 2 H+ <=> Isopentenyl diphosphate + 2 Oxidized ferredoxin + H2O (R05884, EC 1.17.7.4). Catalysed by 4-hydroxy-3-methylbut-2-en-1-yl diphosphate reductase: RE92_04575.
Step 8: Isopentenyl diphosphate <=> Dimethylallyl diphosphate (R01123, EC 5.3.3.2). Catalysed by isopentenyl-diphosphate Delta-isomerase: RE92_13890.

Heme biosynthesis, bacteria, glutamyl-tRNA => coproporphyrin III => heme (module M00926, complete in this genome)
Step 1: L-Glutamyl-tRNA(Glu) <=> (S)-4-Amino-5-oxopentanoate. Reaction R04109 (RE92_17760), as in step 2 of module M00121.
Step 2: (S)-4-Amino-5-oxopentanoate <=> 5-Aminolevulinate. Reaction R02272 (RE92_07910, RE92_17790), as in step 3 of module M00121.
Step 3: 5-Aminolevulinate <=> Porphobilinogen. Reaction R00036 (RE92_17785), as in step 4 of module M00121.
Step 4: Porphobilinogen <=> Hydroxymethylbilane. Reaction R00084 (RE92_17775), as in step 5 of module M00121.
Step 5: Hydroxymethylbilane <=> Uroporphyrinogen III. Reaction R03165 (RE92_13550, RE92_17780), as in step 6 of module M00121.
Step 6: Uroporphyrinogen III <=> Coproporphyrinogen III. Reaction R03197 (RE92_03435), as in step 7 of module M00121.
Step 7: Coproporphyrinogen III <=> Coproporphyrin III. Coproporphyrinogen III + 3 Oxygen <=> Coproporphyrin III + 3 Hydrogen peroxide (R04178, EC 1.3.3.15). Catalysed by protoporphyrinogen/coproporphyrinogen III oxidase: RE92_03425, RE92_19170.
Step 8: Coproporphyrin III <=> Fe-coproporphyrin III. Fe-coproporphyrin III + 2 H+ <=> Coproporphyrin III + Fe2+ (R11329, EC 4.99.1.9). Catalysed by protoporphyrin/coproporphyrin ferrochelatase: RE92_03430.
Step 9: Fe-coproporphyrin III <=> Heme. Fe-coproporphyrin III + 2 Hydrogen peroxide <=> Heme + 2 CO2 + 4 H2O (R11522, EC 1.3.98.5). Catalysed by hydrogen peroxide-dependent heme synthase: RE92_16820.

Deoxyribonucleotide biosynthesis, ADP/GDP/CDP/UDP => dATP/dGTP/dCTP/dUTP (module M00053, complete in this genome)
Step 1: ADP <=> dADP. dADP + Thioredoxin disulfide + H2O <=> Thioredoxin + ADP (R02017, EC 1.17.4.1). Catalysed by ribonucleoside-diphosphate reductase alpha chain: RE92_02990, RE92_09225; ribonucleoside-diphosphate reductase beta chain: RE92_02995, RE92_09230.
Step 2: dADP <=> dATP. ATP + dADP <=> ADP + dATP (R01137, EC 2.7.4.6). Catalysed by nucleoside-diphosphate kinase: RE92_22105.
Step 3: New starting compound: GDP <=> dGDP. dGDP + Thioredoxin disulfide + H2O <=> GDP + Thioredoxin (R02019, EC 1.17.4.1). Catalysed by ribonucleoside-diphosphate reductase alpha chain: RE92_02990, RE92_09225; ribonucleoside-diphosphate reductase beta chain: RE92_02995, RE92_09230.
Step 4: dGDP <=> dGTP. ATP + dGDP <=> ADP + dGTP (R01857, EC 2.7.4.6). Catalysed by nucleoside-diphosphate kinase: RE92_22105.
Step 5: New starting compound: CDP <=> dCDP. dCDP + Thioredoxin disulfide + H2O <=> Thioredoxin + CDP (R02024, EC 1.17.4.1). Catalysed by ribonucleoside-diphosphate reductase alpha chain: RE92_02990, RE92_09225; ribonucleoside-diphosphate reductase beta chain: RE92_02995, RE92_09230.
Step 6: dCDP <=> dCTP. ATP + dCDP <=> ADP + dCTP (R02326, EC 2.7.4.6). Catalysed by nucleoside-diphosphate kinase: RE92_22105.
Step 7: New starting compound: UDP <=> dUDP. dUDP + Thioredoxin disulfide + H2O <=> Thioredoxin + UDP (R02018, EC 1.17.4.1). Catalysed by ribonucleoside-diphosphate reductase alpha chain: RE92_02990, RE92_09225; ribonucleoside-diphosphate reductase beta chain: RE92_02995, RE92_09230.
Step 8: dUDP <=> dUTP. ATP + dUDP <=> ADP + dUTP (R02331, EC 2.7.4.6). Catalysed by nucleoside-diphosphate kinase: RE92_22105.

PreQ1 biosynthesis, GTP => 7-Aminomethyl-7-deazaguanine (module M00988, complete in this genome)
Step 1: GTP <=> Formamidopyrimidine nucleoside triphosphate. Reaction R00428 (RE92_08030), as in step 1 of module M00126.
Step 2: Formamidopyrimidine nucleoside triphosphate <=> 2,5-Diaminopyrimidine nucleoside triphosphate. Reaction R05046 (RE92_08030), as in step 2 of module M00126.
Step 3: 2,5-Diaminopyrimidine nucleoside triphosphate <=> 2,5-Diamino-6-(5'-triphosphoryl-3',4'-trihydroxy-2'-oxopentyl)-amino-4-oxopyrimidine. Reaction R05048 (RE92_08030), as in step 3 of module M00126.
Step 4: 2,5-Diamino-6-(5'-triphosphoryl-3',4'-trihydroxy-2'-oxopentyl)-amino-4-oxopyrimidine <=> 7,8-Dihydroneopterin 3'-triphosphate. Reaction R04639 (RE92_08030), as in step 4 of module M00126.
Step 5: 7,8-Dihydroneopterin 3'-triphosphate <=> 6-Carboxy-5,6,7,8-tetrahydropterin. 7,8-Dihydroneopterin 3'-triphosphate + H2O <=> 6-Carboxy-5,6,7,8-tetrahydropterin + Acetaldehyde + Triphosphate (R09959, EC 4.1.2.50). Catalysed by 6-pyruvoyltetrahydropterin/6-carboxytetrahydropterin synthase: RE92_06315.
Step 6: 6-Carboxy-5,6,7,8-tetrahydropterin <=> 7-Carboxy-7-carbaguanine. 6-Carboxy-5,6,7,8-tetrahydropterin <=> 7-Carboxy-7-carbaguanine + Ammonia (R10002, EC 4.3.99.3). Catalysed by 7-carboxy-7-deazaguanine synthase: RE92_06320.
Step 7: 7-Carboxy-7-carbaguanine <=> 7-Cyano-7-carbaguanine. 2 ATP + Ammonia + 7-Carboxy-7-carbaguanine <=> 2 AMP + 2 Diphosphate + 7-Cyano-7-carbaguanine (R09978, EC 6.3.4.20). Catalysed by 7-cyano-7-deazaguanine synthase: RE92_06310.
Step 8: 7-Cyano-7-carbaguanine <=> 7-Aminomethyl-7-carbaguanine. 7-Aminomethyl-7-carbaguanine + 2 NADP+ <=> 7-Cyano-7-carbaguanine + 2 NADPH + 2 H+ (R07605, EC 1.7.1.13). Catalysed by 7-cyano-7-deazaguanine reductase: RE92_06325.

Shikimate pathway, phosphoenolpyruvate + erythrose-4P => chorismate (module M00022, complete in this genome)
Step 1: Phosphoenolpyruvate + D-Erythrose 4-phosphate <=> 2-Dehydro-3-deoxy-D-arabino-heptonate 7-phosphate. Phosphoenolpyruvate + D-Erythrose 4-phosphate + H2O <=> 2-Dehydro-3-deoxy-D-arabino-heptonate 7-phosphate + Orthophosphate (R01826, EC 2.5.1.54). Catalysed by 3-deoxy-7-phosphoheptulonate synthase: RE92_04570; 3-deoxy-7-phosphoheptulonate synthase / chorismate mutase: RE92_06520.
Step 2: 2-Dehydro-3-deoxy-D-arabino-heptonate 7-phosphate <=> 3-Dehydroquinate. 2-Dehydro-3-deoxy-D-arabino-heptonate 7-phosphate <=> 3-Dehydroquinate + Orthophosphate (R03083, EC 4.2.3.4). Catalysed by 3-dehydroquinate synthase: RE92_22120.
Step 3: 3-Dehydroquinate <=> 3-Dehydroshikimate. 3-Dehydroquinate <=> 3-Dehydroshikimate + H2O (R03084, EC 4.2.1.10). Catalysed by 3-dehydroquinate dehydratase I: RE92_07310.
Step 4: 3-Dehydroshikimate <=> Shikimate. Shikimate + NADP+ <=> 3-Dehydroshikimate + NADPH + H+ (R02413, EC 1.1.1.25). Catalysed by shikimate dehydrogenase: RE92_19955.
Step 5: Shikimate <=> Shikimate 3-phosphate. ATP + Shikimate <=> ADP + Shikimate 3-phosphate (R02412, EC 2.7.1.71). Catalysed by shikimate kinase: RE92_07305.
Step 6: Shikimate 3-phosphate <=> 5-O-(1-Carboxyvinyl)-3-phosphoshikimate. Phosphoenolpyruvate + Shikimate 3-phosphate <=> Orthophosphate + 5-O-(1-Carboxyvinyl)-3-phosphoshikimate (R03460, EC 2.5.1.19). Catalysed by 3-phosphoshikimate 1-carboxyvinyltransferase: RE92_21060.
Step 7: 5-O-(1-Carboxyvinyl)-3-phosphoshikimate <=> Chorismate. 5-O-(1-Carboxyvinyl)-3-phosphoshikimate <=> Chorismate + Orthophosphate (R01714, EC 4.2.3.5). Catalysed by chorismate synthase: RE92_22115.

UDP-MurNAc biosynthesis, Fru-6P => UDP-MurNAc (module M00995, complete in this genome)
Step 1: D-Fructose 6-phosphate <=> D-Glucosamine 6-phosphate. L-Glutamine + D-Fructose 6-phosphate <=> L-Glutamate + D-Glucosamine 6-phosphate (R00768, EC 2.6.1.16). Catalysed by glutamine---fructose-6-phosphate transaminase (isomerizing): RE92_15145.
Step 2: D-Glucosamine 6-phosphate <=> alpha-D-Glucosamine 1-phosphate. alpha-D-Glucosamine 1-phosphate <=> D-Glucosamine 6-phosphate (R02060, EC 5.4.2.10). Catalysed by phosphoglucosamine mutase: RE92_15140.
Step 3: alpha-D-Glucosamine 1-phosphate <=> N-Acetyl-alpha-D-glucosamine 1-phosphate. Acetyl-CoA + alpha-D-Glucosamine 1-phosphate <=> CoA + N-Acetyl-alpha-D-glucosamine 1-phosphate (R05332, EC 2.3.1.157). Catalysed by bifunctional UDP-N-acetylglucosamine pyrophosphorylase / glucosamine-1-phosphate N-acetyltransferase: glmU (RE92_11510).
Step 4: N-Acetyl-alpha-D-glucosamine 1-phosphate <=> UDP-N-acetyl-alpha-D-glucosamine. UTP + N-Acetyl-alpha-D-glucosamine 1-phosphate <=> Diphosphate + UDP-N-acetyl-alpha-D-glucosamine (R00416, EC 2.7.7.23). Catalysed by bifunctional UDP-N-acetylglucosamine pyrophosphorylase / glucosamine-1-phosphate N-acetyltransferase: glmU.
Step 5: UDP-N-acetyl-alpha-D-glucosamine <=> UDP-N-acetyl-3-(1-carboxyvinyl)-D-glucosamine. Phosphoenolpyruvate + UDP-N-acetyl-alpha-D-glucosamine <=> UDP-N-acetyl-3-(1-carboxyvinyl)-D-glucosamine + Orthophosphate (R00660, EC 2.5.1.7). Catalysed by UDP-N-acetylglucosamine 1-carboxyvinyltransferase: RE92_11005, RE92_14030, RE92_20500.
Step 6: UDP-N-acetyl-3-(1-carboxyvinyl)-D-glucosamine <=> UDP-N-acetylmuramate. UDP-N-acetylmuramate + NAD+ <=> UDP-N-acetyl-3-(1-carboxyvinyl)-D-glucosamine + NADH + H+ (R03191, EC 1.3.1.98). Catalysed by UDP-N-acetylmuramate dehydrogenase: RE92_20495. Alternatively: UDP-N-acetylmuramate + NADP+ <=> UDP-N-acetyl-3-(1-carboxyvinyl)-D-glucosamine + NADPH + H+ (R03192, EC 1.3.1.98). Catalysed by UDP-N-acetylmuramate dehydrogenase: RE92_20495.

Pyrimidine deoxyribonucleotide biosynthesis, UDP => dTTP (module M00938, complete in this genome)
Step 1: UDP <=> dUDP. Reaction R02018 (RE92_02990, RE92_09225, RE92_02995, RE92_09230), as in step 7 of module M00053.
Step 2: dUDP <=> dUTP. Reaction R02331 (RE92_22105), as in step 8 of module M00053.
Step 3: dUTP <=> dUMP. dUTP + H2O <=> dUMP + Diphosphate (R02100, EC 3.6.1.23). Catalysed by dUTP diphosphatase: RE92_02140.
Step 4: dUMP <=> dTMP. dUMP + 5,10-Methylenetetrahydrofolate <=> Dihydrofolate + dTMP (R02101, EC 2.1.1.45). Catalysed by thymidylate synthase: RE92_23210.
Step 5: dTMP <=> dTDP. ATP + dTMP <=> ADP + dTDP (R02094, EC 2.7.4.9). Catalysed by dTMP kinase: RE92_11610.
Step 6: dTDP <=> dTTP. ATP + dTDP <=> ADP + dTTP (R02093, EC 2.7.4.6). Catalysed by nucleoside-diphosphate kinase: RE92_22105.

Ornithine biosynthesis, glutamate => ornithine (module M00028, complete in this genome)
Step 1: L-Glutamate <=> N-Acetyl-L-glutamate. Acetyl-CoA + L-Glutamate <=> CoA + N-Acetyl-L-glutamate (R00259, EC 2.3.1.1). Catalysed by amino-acid N-acetyltransferase: RE92_20065; glutamate N-acetyltransferase / amino-acid N-acetyltransferase: RE92_14330; N-acetylglutamate synthase: RE92_17485.
Step 2: N-Acetyl-L-glutamate <=> N-Acetyl-L-glutamate 5-phosphate. ATP + N-Acetyl-L-glutamate <=> ADP + N-Acetyl-L-glutamate 5-phosphate (R02649, EC 2.7.2.8). Catalysed by acetylglutamate kinase: RE92_14335.
Step 3: N-Acetyl-L-glutamate 5-phosphate <=> N-Acetyl-L-glutamate 5-semialdehyde. N-Acetyl-L-glutamate 5-semialdehyde + Orthophosphate + NADP+ <=> N-Acetyl-L-glutamate 5-phosphate + NADPH + H+ (R03443, EC 1.2.1.38). Catalysed by N-acetyl-gamma-glutamyl-phosphate reductase: argC (RE92_14325).
Step 4: N-Acetyl-L-glutamate 5-semialdehyde <=> N-Acetylornithine. N-Acetylornithine + 2-Oxoglutarate <=> N-Acetyl-L-glutamate 5-semialdehyde + L-Glutamate (R02283, EC 2.6.1.11). Catalysed by acetylornithine/N-succinyldiaminopimelate aminotransferase: RE92_14340.
Step 5: N-Acetylornithine <=> L-Ornithine. N-Acetylornithine + L-Glutamate <=> L-Ornithine + N-Acetyl-L-glutamate (R02282, EC 2.3.1.35). Catalysed by glutamate N-acetyltransferase / amino-acid N-acetyltransferase: RE92_14330.

Guanine ribonucleotide biosynthesis, IMP => GDP,GTP (module M00050, complete in this genome)
Step 1: IMP <=> Xanthosine 5'-phosphate. IMP + NAD+ + H2O <=> Xanthosine 5'-phosphate + NADH + H+ (R01130, EC 1.1.1.205). Catalysed by IMP dehydrogenase: RE92_11255.
Step 2: Xanthosine 5'-phosphate <=> GMP. ATP + Xanthosine 5'-phosphate + Ammonia <=> AMP + Diphosphate + GMP (R01230, EC 6.3.5.2). Catalysed by GMP synthase (glutamine-hydrolysing): RE92_07850. Alternatively: ATP + Xanthosine 5'-phosphate + L-Glutamine + H2O <=> AMP + Diphosphate + GMP + L-Glutamate (R01231, EC 6.3.5.2). Catalysed by GMP synthase (glutamine-hydrolysing): RE92_07850.
Step 3: GMP <=> GDP. ATP + GMP <=> ADP + GDP (R00332, EC 2.7.4.8). Catalysed by guanylate kinase: RE92_21255.
Step 4: GDP <=> GTP. ATP + GDP <=> ADP + GTP (R00330, EC 2.7.4.6). Catalysed by nucleoside-diphosphate kinase: RE92_22105.

Pyrimidine ribonucleotide biosynthesis, UMP => UDP/UTP,CDP/CTP (module M00052, complete in this genome)
Step 1: UMP <=> UDP. ATP + UMP <=> ADP + UDP (R00158, EC 2.7.4.22). Catalysed by uridylate kinase: pyrH (RE92_02245).
Step 2: UDP <=> UTP. ATP + UDP <=> ADP + UTP (R00156, EC 2.7.4.6). Catalysed by nucleoside-diphosphate kinase: RE92_22105.
Step 3: UTP <=> CTP. ATP + UTP + Ammonia <=> ADP + Orthophosphate + CTP (R00571, EC 6.3.4.2). Catalysed by CTP synthase: RE92_11020. Alternatively: ATP + UTP + L-Glutamine + H2O <=> ADP + Orthophosphate + CTP + L-Glutamate (R00573, EC 6.3.4.2). Catalysed by CTP synthase: RE92_11020.
Step 4: CTP <=> CDP. ATP + CDP <=> ADP + CTP (R00570, EC 2.7.4.6). Catalysed by nucleoside-diphosphate kinase: RE92_22105.

Glucuronate degradation, glucuronate => pyruvate + glyceraldehyde-3P (module M00061, complete in this genome)
Step 1: D-Glucuronate <=> D-Fructuronate (R01482, EC 5.3.1.12). Catalysed by glucuronate isomerase: RE92_01680.
Step 2: D-Fructuronate <=> D-Mannonate. D-Mannonate + NAD+ <=> D-Fructuronate + NADH + H+ (R02454, EC 1.1.1.57). Catalysed by fructuronate reductase: RE92_00190.
Step 3: D-Mannonate <=> 2-Dehydro-3-deoxy-D-gluconate. D-Mannonate <=> 2-Dehydro-3-deoxy-D-gluconate + H2O (R05606, EC 4.2.1.8). Catalysed by mannonate dehydratase: RE92_00185.
Step 4: 2-Dehydro-3-deoxy-D-gluconate <=> 2-Dehydro-3-deoxy-6-phospho-D-gluconate. ATP + 2-Dehydro-3-deoxy-D-gluconate <=> ADP + 2-Dehydro-3-deoxy-6-phospho-D-gluconate (R01541, EC 2.7.1.45). Catalysed by 2-dehydro-3-deoxygluconokinase: RE92_13165.
Step 5: 2-Dehydro-3-deoxy-6-phospho-D-gluconate <=> Pyruvate + D-Glyceraldehyde 3-phosphate. 2-Dehydro-3-deoxy-6-phospho-D-gluconate <=> D-Glyceraldehyde 3-phosphate + Pyruvate (R05605, EC 4.1.2.14). Catalysed by 2-dehydro-3-deoxyphosphogluconate aldolase / (4S)-4-hydroxy-2-oxoglutarate aldolase: RE92_13175.

NAD biosynthesis, aspartate => quinolinate => NAD (module M00115, complete in this genome)
Step 1: L-Aspartate <=> Iminoaspartate. L-Aspartate + Oxygen <=> Iminoaspartate + Hydrogen peroxide (R00481, EC 1.4.3.16). Catalysed by L-aspartate oxidase: RE92_11400, RE92_22955.
Step 2: Iminoaspartate <=> Quinolinate. Quinolinate + 2 H2O + Orthophosphate <=> Iminoaspartate + Glycerone phosphate (R04292, EC 2.5.1.72). Catalysed by quinolinate synthase: RE92_00895.
Step 3: Quinolinate <=> Nicotinate D-ribonucleotide. Nicotinate D-ribonucleotide + Diphosphate + CO2 <=> Quinolinate + 5-Phospho-alpha-D-ribose 1-diphosphate (R03348, EC 2.4.2.19). Catalysed by nicotinate-nucleotide pyrophosphorylase (carboxylating): RE92_11395.
Step 4: Nicotinate D-ribonucleotide <=> Deamino-NAD+. ATP + Nicotinate D-ribonucleotide <=> Diphosphate + Deamino-NAD+ (R03005, EC 2.7.7.18). Catalysed by nicotinate-nucleotide adenylyltransferase: nadD (RE92_19965).
Step 5: Deamino-NAD+ <=> NAD+. ATP + Deamino-NAD+ + Ammonia <=> AMP + Diphosphate + NAD+ (R00189, EC 6.3.1.5). Catalysed by NAD+ synthase: RE92_08130.

Pantothenate biosynthesis, valine/L-aspartate => pantothenate (module M00119, complete in this genome)
Step 1: L-Valine <=> 3-Methyl-2-oxobutanoic acid. Reaction R01214 (RE92_17925), as in step 5 of module M00019.
Step 2: 3-Methyl-2-oxobutanoic acid <=> 2-Dehydropantoate. 5,10-Methylenetetrahydrofolate + 3-Methyl-2-oxobutanoic acid + H2O <=> Tetrahydrofolate + 2-Dehydropantoate (R01226, EC 2.1.2.11). Catalysed by 3-methyl-2-oxobutanoate hydroxymethyltransferase: RE92_22270.
Step 3: 2-Dehydropantoate <=> (R)-Pantoate. (R)-Pantoate + NADP+ <=> 2-Dehydropantoate + NADPH + H+ (R02472, EC 1.1.1.169). Catalysed by 2-dehydropantoate 2-reductase: RE92_08430, RE92_20400, RE92_24160.
Step 4: New starting compound: L-Aspartate <=> beta-Alanine. L-Aspartate <=> beta-Alanine + CO2 (R00489, EC 4.1.1.11). Catalysed by aspartate 1-decarboxylase: RE92_22280.
Step 5: (R)-Pantoate + beta-Alanine <=> Pantothenate. ATP + (R)-Pantoate + beta-Alanine <=> AMP + Diphosphate + Pantothenate (R02473, EC 6.3.2.1). Catalysed by pantoate--beta-alanine ligase: RE92_22275.

Coenzyme A biosynthesis, pantothenate => CoA (module M00120, complete in this genome)
Step 1: Pantothenate <=> D-4'-Phosphopantothenate. ATP + Pantothenate <=> ADP + D-4'-Phosphopantothenate (R03018, EC 2.7.1.33). Catalysed by type III pantothenate kinase: RE92_11390.
Step 2: D-4'-Phosphopantothenate <=> (R)-4'-Phosphopantothenoyl-L-cysteine. CTP + D-4'-Phosphopantothenate + L-Cysteine <=> CMP + Diphosphate + (R)-4'-Phosphopantothenoyl-L-cysteine (R04231, EC 6.3.2.5). Catalysed by phosphopantothenoylcysteine decarboxylase / phosphopantothenate---cysteine ligase: RE92_21265.
Step 3: (R)-4'-Phosphopantothenoyl-L-cysteine <=> Pantetheine 4'-phosphate. (R)-4'-Phosphopantothenoyl-L-cysteine <=> Pantetheine 4'-phosphate + CO2 (R03269, EC 4.1.1.36). Catalysed by phosphopantothenoylcysteine decarboxylase / phosphopantothenate---cysteine ligase: RE92_21265.
Step 4: Pantetheine 4'-phosphate <=> Dephospho-CoA. ATP + Pantetheine 4'-phosphate <=> Diphosphate + Dephospho-CoA (R03035, EC 2.7.7.3). Catalysed by pantetheine-phosphate adenylyltransferase: coaD (RE92_02660).
Step 5: Dephospho-CoA <=> CoA. ATP + Dephospho-CoA <=> ADP + CoA (R00130, EC 2.7.1.24). Catalysed by dephospho-CoA kinase: RE92_03815.

Galacturonate degradation, bacteria, galacturonate => pyruvate + glyceraldehyde-3P (module M00631, complete in this genome)
Step 1: D-Galacturonate <=> D-Tagaturonate (R01983, EC 5.3.1.12). Catalysed by glucuronate isomerase: RE92_01680.
